A KEGG organism pathway
Organism: Microbulbifer hydrolyticus (Prokaryotes > Bacteria > other Gammaproteobacteria > Microbulbifer)
Derived from the reference map by orthology, which does not show that the pathway is active here.

## Reactions
- 2-Hydroxymuconate <=> gamma-Oxalocrotonate (R03966, EC 5.3.2.6). Catalysed by 4-oxalocrotonate tautomerase: GTQ55_12125.
- 2-Hydroxy-5-methyl-cis,cis-muconate <=> 2-Oxo-5-methyl-cis-muconate (R05389, EC 5.3.2.6). Catalysed by 4-oxalocrotonate tautomerase: GTQ55_12125.
- 5-Carboxymethyl-2-hydroxymuconate <=> 5-Carboxy-2-oxohept-3-enedioate (R04379, EC 5.3.3.10). Catalysed by 5-carboxymethyl-2-hydroxymuconate isomerase: GTQ55_11940.
- 2-Oxo-2,3-dihydrofuran-5-acetate => 3-Oxoadipate. 2-Oxo-2,3-dihydrofuran-5-acetate + H2O <=> 3-Oxoadipate (R02991, EC 3.1.1.24). Catalysed by 3-oxoadipate enol-lactonase: GTQ55_07745.
- Phenol => 4-Hydroxybenzoate. 4-Hydroxybenzoate <=> Phenol + CO2 (R01238, EC 4.1.1.61). Catalysed by flavin prenyltransferase: GTQ55_13355.
- 1-Hydroxymethylnaphthalene => 1-Naphthaldehyde. 1-Hydroxymethylnaphthalene + NAD+ <=> 1-Naphthaldehyde + NADH + H+ (R06917, EC 1.1.1.1). Catalysed by S-(hydroxymethyl)glutathione dehydrogenase / alcohol dehydrogenase: GTQ55_03805.
- (2-Naphthyl)methanol => 2-Naphthaldehyde. (2-Naphthyl)methanol + NAD+ <=> 2-Naphthaldehyde + NADH + H+ (R06927, EC 1.1.1.1). Catalysed by S-(hydroxymethyl)glutathione dehydrogenase / alcohol dehydrogenase: GTQ55_03805.

The pathway described above: Degradation of aromatic compounds - Microbulbifer hydrolyticus
KEGG pathway mhyd01220
Class: Pathway map

Microorganisms are known to be capable of degrading diverse chemical substances including man-made chemicals in the environment that are mostly aromatic compounds. This diagram illustrates combination patterns of reaction modules for biodegradation of aromatic compounds, consisting of three main types of ring dihydroxylation modules, followed by meta- or ortho-cleavage modules, together with an optional preprocessing module for converting methyl group to carboxyl group on the aromatic ring.
